One subsystem of AGORA2 Bacteroides fragilis CL03T00C08, a genome-scale metabolic model of Bacteroides fragilis CL03T00C08, version 2.01: 14 reactions and 16 genes.

- N2-Acetyl-L-aminoadipyl-delta-phosphate + NADPH -> N2-Acetyl-L-aminoadipate semialdehyde + NADP+ + phosphate in the cytosol. Lysine biosynthesis AAA pathway 2/AcetylCoA to Lysine, encoded by WP_005784257.1 or HMPREF1066_RS19060. MetaNetX MNXR22677.
- H2O + Lysopine + NADP+ <-> H+ + L-lysine + NADPH + Pyruvate in the cytosol. N2-(D-1-carboxylethyl)-L-lysine:NADP+ oxidoreductase (L-lysine-forming), encoded by WP_005784394.1 or HMPREF1066_RS18725.
- L-lysine <-> (3S)-3,6-Diaminohexanoate in the cytosol. Lysine 2,3-aminomutase (EC 5.4.3.2), encoded by HMPREF1066_RS04580. MetaNetX MNXR3345.
- H+ + L-lysine -> 1,5-Diaminopentane + CO2 in the cytosol. lysine decarboxylase (EC 4.1.1.18), encoded by WP_005783873.1. MetaNetX MNXR3346.
- L-Aspartate 4-semialdehyde + Pyruvate <-> 4-hydroxy-tetrahydrodipicolinate + H2O + H+ in the cytosol. 4-hydroxy-tetrahydrodipicolinate synthase, encoded by 997878.3.2392.peg.
- 4-hydroxy-tetrahydrodipicolinate + H+ + NADH <-> H2O + NAD+ + 2,3,4,5-Tetrahydrodipicolinate in the cytosol. 4-hydroxy-tetrahydrodipicolinate reductase, encoded by 997878.3.188.peg.
- LL-2,6-Diaminoheptanedioate + 2-Oxoglutarate <-> L-glutamate + H2O + H+ + 2,3,4,5-Tetrahydrodipicolinate in the cytosol. L,L-diaminopimelate aminotransferase (EC 2.6.1.83), encoded by HMPREF1066_RS09205. MetaNetX MNXR33992.
- H2O + NAD+ + L-saccharopinate(1-) <-> L-allysine + L-glutamate + H+ + NADH in the cytosol. N6-(L-1,3-Dicarboxypropyl)-L-lysine:NAD+ oxidoreductase, encoded by WP_005785790.1. MetaNetX MNXR70279.
- 2,5-Diaminohexanoate + H2O + NADP+ <-> 2-Amino-5-oxohexanoate + H+ + NADPH + Ammonium in the cytosol. 2,5-Diaminohexanoate:NADP+ oxidoreductase (deaminating), encoded by WP_005790557.1.
- 2,5-Diaminohexanoate + H2O + NAD+ <-> 2-Amino-5-oxohexanoate + H+ + NADH + Ammonium in the cytosol. 2,5-Diaminohexanoate:NAD+ oxidoreductase (deaminating), encoded by WP_005790557.1.
- H2O + N6-Acetyl-LL-2,6-diaminoheptanedioate <-> LL-2,6-Diaminoheptanedioate + Acetate in the cytosol. N-acetyl-L,L-diaminopimelate deacetylase (EC 3.5.1.47), encoded by 997878.3.2578_17.peg. MetaNetX MNXR6536.
- LL-2,6-Diaminoheptanedioate <-> meso-2,6-Diaminoheptanedioate in the cytosol. diaminopimelate epimerase (EC 5.1.1.7), encoded by 997878.3.3718.peg. MetaNetX MNXR1432.
- meso-2,6-Diaminoheptanedioate + H+ -> CO2 + L-lysine in the cytosol. diaminopimelate decarboxylase (EC 4.1.1.20), encoded by WP_005788814.1 or HMPREF1066_RS08150. MetaNetX MNXR1430.
- L-2-Amino-6-oxopimelate -> H2O + H+ + 2,3,4,5-Tetrahydrodipicolinate in the cytosol. L-2-Amino-6-oxopimelate conversion to 2,3,4,5-Tetrahydrodipicolinate (spontaneous), encoded by 997878.3.2579_12.peg. MetaNetX MNXR15641.

Genes: HMPREF1066_RS09205, 997878.3.188.peg, 997878.3.2392.peg, WP_005784257.1, HMPREF1066_RS19060, WP_005784394.1, HMPREF1066_RS18725, WP_005790557.1, 997878.3.2578_17.peg, WP_005788814.1, HMPREF1066_RS08150, 997878.3.3718.peg, 997878.3.2579_12.peg, HMPREF1066_RS04580, WP_005783873.1, WP_005785790.1

Subsystem: Lysine metabolism